Cardiolipin Biosynthesis CL(16:1(9Z)/20:4(5Z,8Z,11Z,14Z)/20:5(5Z,8Z,11Z,14Z,17Z)/16:1(9Z)) (SMP0211107)

Organism: Homo sapiens
Category: Metabolite Pathway / Metabolic

Summary
Cardiolipin (CL) is an important component of the inner mitochondrial membrane where it constitutes about 20% of the total lipid composition. It is essential for the optimal function of numerous enzymes that are involved in mitochondrial energy metabolism (Wikipedia). Cardiolipin biosynthesis occurs mainly in the mitochondria, but there also exists an alternative synthesis route for CDP-diacylglycerol that takes place in the endoplasmic reticulum. This second route may supplement this pathway. All membrane-localized enzymes are coloured dark green in the image. First, dihydroxyacetone phosphate (or glycerone phosphate) from glycolysis is used by the cytosolic enzyme glycerol-3-phosphate dehydrogenase [NAD(+)] to synthesize sn-glycerol 3-phosphate. Second, the mitochondrial outer membrane enzyme glycerol-3-phosphate acyltransferase esterifies an acyl-group to the sn-1 position of sn-glycerol 3-phosphate to form 1-acyl-sn-glycerol 3-phosphate (lysophosphatidic acid or LPA). Third, the enzyme 1-acyl-sn-glycerol-3-phosphate acyltransferase converts LPA into phosphatidic acid (PA or 1,2-diacyl-sn-glycerol 3-phosphate) by esterifying an acyl-group to the sn-2 position of the glycerol backbone. PA is then transferred to the inner mitochondrial membrane to continue cardiolipin synthesis. Fourth, magnesium-dependent phosphatidate cytidylyltransferase catalyzes the conversion of PA into CDP-diacylglycerol. Fifth, CDP-diacylglycerol--glycerol-3-phosphate 3-phosphatidyltransferase synthesizes phosphatidylglycerophosphate (PGP). Sixth, phosphatidylglycerophosphatase and protein-tyrosine phosphatase dephosphorylates PGP to form phosphatidylglycerol (PG). Last, cardiolipin synthase catalyzes the synthesis of cardiolipin by transferring a phosphatidyl group from a second CDP-diacylglycerol to PG. It requires a divalent metal cation cofactor.

Reactions among these elements
1. Dihydroxyacetone phosphate + NADH => Glycerol 3-phosphate + NAD; enzyme: Glycerol-3-phosphate dehydrogenase [NAD(+)], cytoplasmic (GPD1)
2. LysoPA(16:1(9Z)/0:0) + Arachidonyl-CoA => PA(16:1(9Z)/20:4(5Z,8Z,11Z,14Z)) + Coenzyme A; enzyme: 1-Acyl-sn-glycerol-3-phosphate acyltransferase epsilon (AGPAT5)
3. Cytidine triphosphate + PA(16:1(9Z)/20:4(5Z,8Z,11Z,14Z)) => Pyrophosphate + CDP-DG(16:1(9Z)/20:4(5Z,8Z,11Z,14Z)); enzyme: Phosphatidate cytidylyltransferase 2 (CDS2)
4. CDP-DG(16:1(9Z)/20:4(5Z,8Z,11Z,14Z)) + Glycerol 3-phosphate => PGP(16:1(9Z)/20:4(5Z,8Z,11Z,14Z)) + Cytidine monophosphate; enzyme: CDP-diacylglycerol--glycerol-3-phosphate 3-phosphatidyltransferase, mitochondrial (PGS1)

Proteins
Glycerol-3-phosphate dehydrogenase [NAD(+)], cytoplasmic (GPD1, P21695); 1-Acyl-sn-glycerol-3-phosphate acyltransferase epsilon (AGPAT5, Q9NUQ2); Phosphatidate cytidylyltransferase 2 (CDS2, O95674); CDP-diacylglycerol--glycerol-3-phosphate 3-phosphatidyltransferase, mitochondrial (PGS1, Q32NB8); Phosphatidylglycerophosphatase and protein-tyrosine phosphatase 1 (PTPMT1, Q8WUK0); Cardiolipin synthase (CRLS1, Q9UJA2); Glycerol-3-phosphate acyltransferase

Genes in the diagram
GPAM

Metabolites
Arachidonyl-CoA; CDP-DG(16:1(9Z)/20:4(5Z,8Z,11Z,14Z)); Coenzyme A; Cytidine monophosphate; Cytidine triphosphate; Dihydroxyacetone phosphate; Glycerol 3-phosphate; Hydrogen Ion; LysoPA(16:1(9Z)/0:0); NAD; NADH; PA(16:1(9Z)/20:4(5Z,8Z,11Z,14Z)); PG(16:0/16:0); PGP(16:1(9Z)/20:4(5Z,8Z,11Z,14Z)); Phosphate; Pyrophosphate; Water

References
PMID 16678169, PMID 21173190, PMID 22409430, PMID 18238778, PMID 24549054, PMID 7772607, PMID 14702039, PMID 17974005